One subsystem of Path2Models BMID000000141335, a genome-scale metabolic model of Lactobacillus reuteri (strain JCM 1112): 5 reactions and 8 genes.
The model assigns no subsystems; reactions are grouped by the KEGG pathway of their KEGG reaction, so a group may be only a fragment of its pathway. Arrows are two-way because the pipeline did not curate directions.

1. D-glyceraldehyde-3-phosphate aldose-ketose-isomerase, EC 5.3.1.1
   glycerone phosphate <-> D-glyceraldehyde 3-phosphate  (intracellular)
   Genes: LAR_0162 or LAR_0228 or LAR_0383 or MetaCyc_GHNR_170_MONOMER or MetaCyc_GHNR_238_MONOMER or MetaCyc_GHNR_403_MONOMER

2. 1D-myo-Inositol 4-phosphate phosphohydrolase, EC 3.1.3.25
   H2O + 1D-myo-inositol 4-phosphate(2-) <-> myo-inositol + phosphate  (intracellular)
   Genes: LAR_0613 or MetaCyc_GHNR_660_MONOMER

3. 1D-myo-Inositol 3-phosphate phosphohydrolase, EC 3.1.3.25
   H2O + 1D-myo-inositol 3-phosphate(2-) <-> myo-inositol + phosphate  (intracellular)
   Genes: LAR_0613 or MetaCyc_GHNR_660_MONOMER

4. 1D-myo-Inositol 1-phosphate phosphohydrolase, EC 3.1.3.25
   H2O + 1D-myo-inositol 1-phosphate(2-) <-> myo-inositol + phosphate  (intracellular)
   Genes: LAR_0613

5. 1D-myo-inositol-3-phosphate lyase (isomerizing), EC 5.5.1.4
   beta-D-glucose 6-phosphate(2-) <-> 1D-myo-inositol 3-phosphate(2-)  (intracellular)

Genes: LAR_0162, LAR_0228, LAR_0383, MetaCyc_GHNR_170_MONOMER, MetaCyc_GHNR_238_MONOMER, MetaCyc_GHNR_403_MONOMER, LAR_0613, MetaCyc_GHNR_660_MONOMER

Subsystem: Inositol phosphate metabolism